Methylglyoxal Metabolism in an organism or community that the file does not name
Subsystem of SRR9205807.asm1 (Gibbons-Lab/2021_microbiome_course_data), a genome-scale metabolic model of an organism or community that the file does not name. It holds 5 reactions and 7 genes.
The model file names no subsystems; reactions are grouped by the subsystem or pathway that their identifiers have in BiGG, VMH, KEGG or MetaCyc, so a group may be only a fragment of its pathway.

1. Hydroxyacylglutathione hydrolase (GLYOX), EC 3.1.2.6
   H2O + (R)-S-Lactoylglutathione -> Reduced glutathione + H+ + D-Lactate  (cytosol)
   Genes: k141_40_239

2. Methylglyoxal synthase (MGSA), EC 4.2.3.3
   Dihydroxyacetone phosphate -> Methylglyoxal + Phosphate  (cytosol)
   Genes: k141_58_213 (can also be spontaneous)

3. Aldose reductase (methylglyoxal) (ALR2), EC 1.1.1.-
   H+ + Methylglyoxal + Nicotinamide adenine dinucleotide phosphate - reduced -> Acetol cytosol + Nicotinamide adenine dinucleotide phosphate  (cytosol)
   Genes: k141_20_95 or k141_40_117 or k141_40_238 or k141_58_113

4. D-Lactaldehyde:NAD+ 1-oxidoreductase (LALDO2x), EC 1.1.1.78, 1.1.1.79
   H+ + Methylglyoxal + Nicotinamide adenine dinucleotide - reduced -> D-Lactaldehyde + Nicotinamide adenine dinucleotide  (cytosol)
   Genes: k141_20_95 or k141_58_113

5. Lacaldehyde reductase (R-propane-1,2-diol forming) (LCARR), EC 1.1.1.77
   H+ + D-Lactaldehyde + Nicotinamide adenine dinucleotide - reduced <-> (R)-Propane-1,2-diol + Nicotinamide adenine dinucleotide  (cytosol)
   Genes: k141_20_95 or k141_33_23 or k141_58_113

Genes: k141_20_95, k141_40_117, k141_40_238, k141_58_113, k141_40_239, k141_33_23, k141_58_213